Glyoxylate and dicarboxylate metabolism in an organism or community that the file does not name
Subsystem of Pseudomonas_SEED_model (gregmedlock/psy_recon), a genome-scale metabolic model of an organism or community that the file does not name. It holds 14 reactions.
The model file names no subsystems; reactions are grouped by the subsystem or pathway that their identifiers have in BiGG, VMH, KEGG or MetaCyc, so a group may be only a fragment of its pathway.

reaction | equation | compartment | EC | gene rule | PMID
isocitrate glyoxylate lyase succinate forming | Isocitrate <=> Succinate + Glyoxalate | cytosol_0 | 4.1.3.1 | - | -
Glycolate:NADP+ oxidoreductase | NADP + Glycolate <=> NADPH + Glyoxalate + H+ | cytosol_0 | 1.1.1.26, 1.1.1.79 | - | -
Glycolate:NAD+ oxidoreductase | NAD + Glycolate <=> NADH + Glyoxalate + H+ | cytosol_0 | 1.1.1.26, 1.1.1.29, 1.1.99.14 | - | -
4 hydroxy 2 oxoglutarate glyoxylate lyase pyruvate forming | 4-Hydroxy-2-oxoglutarate <=> Pyruvate + Glyoxalate | cytosol_0 | 4.1.3.16, 4.1.3.42 | - | -
rxn03440 | L-erythro-3-Methylmalyl-CoA <=> H2O + Mesaconyl-CoA | cytosol_0 | 4.2.1.148 | - | -
hydroxypyruvate aldose ketose isomerase | Hydroxypyruvate <=> Tartronate semialdehyde | cytosol_0 | 5.3.1.22 | - | -
Oxalate:CoA ligase (AMP-forming) | ATP + CoA + Oxalate <=> PPi + AMP + Oxalyl-CoA | cytosol_0 | 6.2.1.8 | - | -
10-Formyltetrahydrofolate amidohydrolase | H2O + 10-Formyltetrahydrofolate => Formate + H+ + Tetrahydrofolate | cytosol_0 | 3.5.1.10 | - | -
Formate:NAD+ oxidoreductase | NAD + Formate => NADH + CO2 | cytosol_0 | 1.17.1.9, 1.2.1.2 | - | -
N-Formyl-L-methionylaminoacyl-tRNA amidohydrolase | H2O + N-Formyl-L-methionylaminoacyl-tRNA <=> Formate + H+ + L-Methionylaminoacyl-tRNA | cytosol_0 | 3.5.1.27 | - | -
glycine synthase | NAD + Glycine + Tetrahydrofolate <=> NADH + CO2 + NH3 + 5-10-Methylenetetrahydrofolate | cytosol_0 | 1.4.4.2, 1.8.1.4, 2.1.2.10 | - | -
2-Phosphoglycolate phosphohydrolase | H2O + 2-Phosphoglycolate => Phosphate + Glycolate | cytosol_0 | 3.1.3.18 | - | -
Glycolate oxygen 2 oxidoreductase | O2 + Glycolate => H2O2 + Glyoxalate | cytosol_0 | 1.1.3.15 | - | -
hydroxypyruvate carboxy lyase glycolaldehyde forming | H+ + Hydroxypyruvate <=> CO2 + Glycolaldehyde | cytosol_0 | 4.1.1.40 | - | -